Nitrogen metabolism - Rheinheimera sp. F8
KEGG pathway rhei00910
Organism: Rheinheimera sp. F8 (Prokaryotes > Bacteria > other Gammaproteobacteria > Rheinheimera)
Genes are placed on KEGG's reference pathway by orthology. The organism may not use every step.
Class: Metabolism > Energy metabolism

[Reactions]
Ammonia => L-Glutamine. ATP + L-Glutamate + Ammonia <=> ADP + Orthophosphate + L-Glutamine (R00253, EC 6.3.1.2). Catalysed by glutamine synthetase: glnA (ATY27_07015), glnA (ATY27_17845).
L-Glutamate <=> Ammonia. L-Glutamate + NAD+ + H2O <=> 2-Oxoglutarate + Ammonia + NADH + H+ (R00243, EC 1.4.1.2). Catalysed by glutamate dehydrogenase: ATY27_15190.
L-Glutamate <=> Ammonia. L-Glutamate + NADP+ + H2O <=> 2-Oxoglutarate + Ammonia + NADPH + H+ (R00248, EC 1.4.1.13). Catalysed by glutamate synthase (NADPH) large chain: gltB (ATY27_11065), gltB (ATY27_18590); glutamate synthase (NADPH) small chain: ATY27_11060, ATY27_18595.
L-Glutamine => L-Glutamate. 2 L-Glutamate + NADP+ <=> L-Glutamine + 2-Oxoglutarate + NADPH + H+ (R00114, EC 1.4.1.13). Catalysed by glutamate synthase (NADPH) large chain: gltB; glutamate synthase (NADPH) small chain: ATY27_11060, ATY27_18595.
